AGORA 1.03 Kurthia massiliensis JC30: Pyruvate metabolism
Organism: Kurthia massiliensis JC30
11 reactions and 20 genes.

reaction | equation | compartment | EC | gene rule | PMID
AACGLYDH: aldehyde dehydrogenase (aminoacetaldehyde, nad[c]) | Aminoacetaldehyde + H2O + NAD+ <-> Glycine + 2 H+ + NADH | cytosol | - | g.23348.CDS.2708 or g.23348.CDS.376 | -
ACCOACL: Acetyl-CoA:carbon-dioxide ligase (ADP-forming) | Acetyl-CoA + Carboxybiotin-carboxyl-carrier protein -> Holocarboxylase (biotin covalent bound to Lys residue of apoC) + Malonyl-CoA | cytosol | - | (g.23348.CDS.1696 or g.23348.CDS.1903) and (g.23348.CDS.1696 or g.23348.CDS.1403) | -
ACKr: acetate kinase | acetate + ATP <-> Acetyl phosphate + ADP | cytosol | 2.7.2.1, 2.7.2.15 | - | -
PTAr: phosphotransacetylase | Acetyl-CoA + phosphate <-> Acetyl phosphate + CoA | cytosol | 2.3.1.8 | - | -
AKGS: 2-Oxogluterate synthase | CO2 + NADH + Succinyl-CoA -> 2-Oxoglutarate + CoA + NAD+ | cytosol | - | g.23348.CDS.775 or g.23348.CDS.815 | -
ALCD19: alcohol dehydrogenase (glycerol) | D-Glyceraldehyde + H+ + NADH <-> Glycerol + NAD+ | cytosol | 1.1.1.21, 1.1.1.72 | g.23348.CDS.1822 or g.23348.CDS.201 or g.23348.CDS.1838 or g.23348.CDS.2784 or g.23348.CDS.923 or g.23348.CDS.1420 | -
ALCD4: alcohol dehydrogenase (butanol) | butanol + NAD+ <-> Butanal + H+ + NADH | cytosol | 1.1.1, 1.1.1.- | g.23348.CDS.291 and unknown gene | -
DHAPT: Dihydroxyacetone phosphotransferase | glycerone + Phosphoenolpyruvate -> Dihydroxyacetone phosphate + pyruvate | cytosol | 2.7.1.121 | g.23348.CDS.2481 or g.23348.CDS.2481 or g.23348.CDS.2394 or g.23348.CDS.2273 | -
MGSA: Methylglyoxal Synthase | Dihydroxyacetone phosphate -> methylglyoxal + phosphate | cytosol | 4.2.3.3 | g.23348.CDS.154 | -
LCADi: Lactaldehyde Dehydrogenase | H2O + (S)-lactaldehyde + NAD+ -> 2 H+ + (S)-lactate + NADH | cytosol | 1.2.1.22 | g.23348.CDS.502 | -
LACLi: S lactate acetaldehyde lyase formate forming, irreversible | (S)-lactate -> acetaldehyde + Formate | cytosol | - | g.23348.CDS.1310 | -